Glycine, serine and threonine metabolism in Nitrospira moscoviensis
Subsystem of KBase model GCF_001273775.1, a genome-scale metabolic model of Nitrospira moscoviensis. It holds 19 reactions and 23 genes.
The model file names no subsystems; reactions are grouped by the subsystem or pathway that their identifiers have in BiGG, VMH, KEGG or MetaCyc, so a group may be only a fragment of its pathway.

1. ATP:L-aspartate 4-phosphotransferase (rxn00337_c0), EC 2.7.2.4
   ATP + L-Aspartate <-> ADP + 4-Phospho-L-aspartate  (cytosol)
   Genes: NITMOv2_RS20520
   KEGG R00480

2. L-Aspartate-4-semialdehyde:NADP+ oxidoreductase (phosphorylating) (rxn01643_c0), EC 1.2.1.11
   NADPH + H+ + 4-Phospho-L-aspartate -> NADP + Phosphate + L-Aspartate4-semialdehyde  (cytosol)
   Genes: NITMOv2_RS03965
   KEGG R02291

3. L-Homoserine:NAD+ oxidoreductase (rxn01301_c0), EC 1.1.1.3
   NAD + L-Homoserine <-> NADH + H+ + L-Aspartate4-semialdehyde  (cytosol)
   Genes: NITMOv2_RS15630 and NITMOv2_RS20535
   KEGG R01773

4. L-Homoserine:NADP+ oxidoreductase (rxn01302_c0), EC 1.1.1.3
   NADP + L-Homoserine <-> NADPH + H+ + L-Aspartate4-semialdehyde  (cytosol)
   Genes: NITMOv2_RS15630 and NITMOv2_RS20535
   KEGG R01775

5. ATP:(R)-glycerate 3-phosphotransferase (rxn01102_c0), EC 2.7.1.31
   ATP + Glycerate <-> ADP + H+ + 3-Phosphoglycerate  (cytosol)
   Genes: NITMOv2_RS01865
   KEGG R01514

6. 3-Phospho-D-glycerate:NAD+ 2-oxidoreductase (rxn01101_c0), EC 1.1.1.95
   NAD + 3-Phosphoglycerate <-> NADH + H+ + 3-Phosphonooxypyruvate  (cytosol)
   Genes: NITMOv2_RS08585 and NITMOv2_RS17345
   KEGG R01513

7. ATP:L-homoserine O-phosphotransferase (rxn01300_c0), EC 2.7.1.39
   ATP + L-Homoserine <-> ADP + H+ + O-Phospho-L-homoserine  (cytosol)
   Genes: NITMOv2_RS20310
   KEGG R01771

8. O-phospho-L-homoserine phosphate-lyase (adding water;L-threonine-forming) (rxn01069_c0), EC 4.2.3.1, 4.2.99.2
   H2O + O-Phospho-L-homoserine -> Phosphate + L-Threonine  (cytosol)
   Genes: NITMOv2_RS20530 and NITMOv2_RS11065
   KEGG R01466

9. L-threonine ammonia-lyase (2-oxobutanoate-forming) (rxn00737_c0), EC 4.3.1.19
   L-Threonine -> NH3 + 2-Oxobutyrate  (cytosol)
   Genes: NITMOv2_RS01145
   KEGG R00996

10. L-Threonine:NAD+ oxidoreductase (rxn01068_c0), EC 1.1.1.103
   NAD + L-Threonine <-> NADH + H+ + L-2-Amino-acetoacetate  (cytosol)
   Genes: NITMOv2_RS20900
   KEGG R01465

11. Acetyl-CoA:glycine C-acetyltransferase (rxn00274_c0), EC 2.3.1.29
   Acetyl-CoA + Glycine <-> CoA + L-2-Amino-acetoacetate  (cytosol)
   Genes: NITMOv2_RS20905
   KEGG R00371

12. L-threonine acetaldehyde-lyase (glycine-forming) (rxn00541_c0), EC 4.1.2.5
   L-Threonine <-> Glycine + Acetaldehyde  (cytosol)
   Genes: NITMOv2_RS07780
   KEGG R00751

13. 5,10-Methylenetetrahydrofolate:glycine hydroxymethyltransferase (rxn00692_c0), EC 2.1.2.1
   H2O + Glycine + 5-10-Methylenetetrahydrofolate <-> L-Serine + Tetrahydrofolate  (cytosol)
   Genes: NITMOv2_RS00520
   KEGG R00945

14. L-Serine:pyruvate aminotransferase (rxn00422_c0), EC 2.6.1.51
   Pyruvate + L-Serine <-> L-Alanine + Hydroxypyruvate  (cytosol)
   Genes: NITMOv2_RS04795
   KEGG R00585

15. L-serine hydro-lyase [adding 1-C-(indol-3-yl)glycerol 3-phosphate; L-tryptophan and glyceraldehyde-3-phosphate-forming] (rxn01964_c0), EC 4.2.1.20
   L-Serine + Indoleglycerol phosphate -> H2O + L-Tryptophan + Glyceraldehyde3-phosphate  (cytosol)
   Genes: NITMOv2_RS10560 and NITMOv2_RS10565
   KEGG R02722

16. S-aminomethyldihydrolipoylprotein:(6S)-tetrahydrofolate aminomethyltransferase (ammonia-forming) (rxn06600_c0), EC 2.1.2.10
   Tetrahydrofolate + S-Aminomethyldihydrolipoylprotein -> NH3 + 5-10-Methylenetetrahydrofolate + Dihydrolipolprotein  (cytosol)
   Genes: NITMOv2_RS01050 and NITMOv2_RS08365
   KEGG R04125

17. dihydrolipoylprotein:NAD+ oxidoreductase (rxn06493_c0), EC 1.8.1.4
   NAD + Dihydrolipolprotein <-> NADH + H+ + Lipoylprotein  (cytosol)
   Genes: NITMOv2_RS22025 or (NITMOv2_RS01000 and NITMOv2_RS08365) or NITMOv2_RS08365
   KEGG R03815

18. glycine:lipoylprotein oxidoreductase (decarboxylating and acceptor-aminomethylating) (rxn06377_c0), EC 1.4.4.2
   Glycine + H+ + Lipoylprotein -> CO2 + S-Aminomethyldihydrolipoylprotein  (cytosol)
   Genes: NITMOv2_RS01000
   KEGG R03425

19. O-phospho-L-serine phosphohydrolase (rxn00420_c0), EC 3.1.3.3
   H2O + phosphoserine -> Phosphate + L-Serine  (cytosol)
   Genes: NITMOv2_RS00755
   KEGG R00582

Genes: NITMOv2_RS22025, NITMOv2_RS01000, NITMOv2_RS08365, NITMOv2_RS20520, NITMOv2_RS01865, NITMOv2_RS00520, NITMOv2_RS15630, NITMOv2_RS20535, NITMOv2_RS03965, NITMOv2_RS01145, NITMOv2_RS04795, NITMOv2_RS20310, NITMOv2_RS00755, NITMOv2_RS20530, NITMOv2_RS11065, NITMOv2_RS08585, NITMOv2_RS17345, NITMOv2_RS01050, NITMOv2_RS20900, NITMOv2_RS07780, NITMOv2_RS10560, NITMOv2_RS10565, NITMOv2_RS20905